Cardiolipin Biosynthesis CL(8:0/10:0/15:0/18:2(9Z,11Z)) (SMP0226274)

Organism: Homo sapiens
Category: Metabolite Pathway / Metabolic

Summary
Cardiolipin (CL) is an important component of the inner mitochondrial membrane where it constitutes about 20% of the total lipid composition. It is essential for the optimal function of numerous enzymes that are involved in mitochondrial energy metabolism (Wikipedia). Cardiolipin biosynthesis occurs mainly in the mitochondria, but there also exists an alternative synthesis route for CDP-diacylglycerol that takes place in the endoplasmic reticulum. This second route may supplement this pathway. All membrane-localized enzymes are coloured dark green in the image. First, dihydroxyacetone phosphate (or glycerone phosphate) from glycolysis is used by the cytosolic enzyme glycerol-3-phosphate dehydrogenase [NAD(+)] to synthesize sn-glycerol 3-phosphate. Second, the mitochondrial outer membrane enzyme glycerol-3-phosphate acyltransferase esterifies an acyl-group to the sn-1 position of sn-glycerol 3-phosphate to form 1-acyl-sn-glycerol 3-phosphate (lysophosphatidic acid or LPA). Third, the enzyme 1-acyl-sn-glycerol-3-phosphate acyltransferase converts LPA into phosphatidic acid (PA or 1,2-diacyl-sn-glycerol 3-phosphate) by esterifying an acyl-group to the sn-2 position of the glycerol backbone. PA is then transferred to the inner mitochondrial membrane to continue cardiolipin synthesis. Fourth, magnesium-dependent phosphatidate cytidylyltransferase catalyzes the conversion of PA into CDP-diacylglycerol. Fifth, CDP-diacylglycerol--glycerol-3-phosphate 3-phosphatidyltransferase synthesizes phosphatidylglycerophosphate (PGP). Sixth, phosphatidylglycerophosphatase and protein-tyrosine phosphatase dephosphorylates PGP to form phosphatidylglycerol (PG). Last, cardiolipin synthase catalyzes the synthesis of cardiolipin by transferring a phosphatidyl group from a second CDP-diacylglycerol to PG. It requires a divalent metal cation cofactor.

Reactions among these elements
1. Dihydroxyacetone phosphate + NADH => Glycerol 3-phosphate + NAD; catalyst: Glycerol-3-phosphate dehydrogenase [NAD(+)], cytoplasmic (GPD1)
2. Octanoyl-CoA + Glycerol 3-phosphate => Coenzyme A + LysoPA(8:0/0:0); catalyst: Glycerol-3-phosphate acyltransferase (GPAM)

Proteins
Glycerol-3-phosphate dehydrogenase [NAD(+)], cytoplasmic (GPD1, P21695); 1-Acyl-sn-glycerol-3-phosphate acyltransferase epsilon (AGPAT5, Q9NUQ2); Phosphatidate cytidylyltransferase 2 (CDS2, O95674); CDP-diacylglycerol--glycerol-3-phosphate 3-phosphatidyltransferase, mitochondrial (PGS1, Q32NB8); Phosphatidylglycerophosphatase and protein-tyrosine phosphatase 1 (PTPMT1, Q8WUK0); Cardiolipin synthase (CRLS1, Q9UJA2); Glycerol-3-phosphate acyltransferase

Genes in the diagram
GPAM

Metabolites
Coenzyme A; Cytidine monophosphate; Cytidine triphosphate; Decanoyl-CoA; Dihydroxyacetone phosphate; Glycerol 3-phosphate; Hydrogen Ion; LysoPA(8:0/0:0); NAD; NADH; Octanoyl-CoA; PA(8:0/10:0); PG(16:0/16:0); Phosphate; Pyrophosphate; Water

References
PMID 16678169, PMID 21173190, PMID 22409430, PMID 18238778, PMID 24549054, PMID 7772607, PMID 14702039, PMID 17974005